AGORA2 Haemophilus influenzae PittII: Valine, leucine, and isoleucine metabolism
Organism: Haemophilus influenzae PittII
23 reactions and 16 genes.
Reactions are grouped by the subsystem they have in other AGORA2 strains.

1. dihydroxy-acid dehydratase (2,3-dihydroxy-3-methylbutanoate) (DHAD1), EC 4.2.1.9
   (R)-2,3-Dihydroxy-3-methylbutanoate => 3-methyl-2-oxobutanoate + Water  (cytoplasm)
   Genes: 374933.4.387.peg

2. 3-methyl-2-oxobutanoate synthase (3MOBS), EC 2.3.3.13, 4.1.3.12
   3-Carboxy-3-hydroxy-4-methylpentanoate + Coenzyme A + proton <=> 3-methyl-2-oxobutanoate + Acetyl-CoA + Water  (cytoplasm)
   Genes: 374933.4.111.peg

3. Valine Transaminase (VALTA), EC 2.6.1.42, 2.6.1.6
   2-Oxoglutarate + L-valine <=> 3-methyl-2-oxobutanoate + L-glutamate  (cytoplasm)
   Genes: 374933.4.1207_18.peg

4. Isoleucine Transaminase (ILETA), EC 2.6.1.42
   2-Oxoglutarate + L-isoleucine <=> 3-methyl-2-oxopentanoate + L-glutamate  (cytoplasm)
   Genes: 374933.4.1207_18.peg

5. 2-oxoisovalerate dehydrogenase (acylating; 3-methyl-2-oxopentanoate) (OIVD3), EC 1.2.1.25
   3-methyl-2-oxopentanoate + Coenzyme A + Nicotinamide adenine dinucleotide => 2-methylbutanoyl-CoA(4-) + Carbon dioxide + Nicotinamide adenine dinucleotide - reduced  (cytoplasm)

6. Leucine Transaminase (LEUTA), EC 2.6.1.42, 2.6.1.6, 2.6.1.67
   2-Oxoglutarate + L-leucine <=> 4-methyl-2-oxopentanoate + L-glutamate  (cytoplasm)
   Genes: 374933.4.1207_18.peg

7. 2-oxoisovalerate dehydrogenase (acylating; 4-methyl-2-oxopentaoate) (OIVD1r), EC 1.2.1.25
   4-methyl-2-oxopentanoate + Coenzyme A + Nicotinamide adenine dinucleotide <=> Carbon dioxide + Isovaleryl-CoA + Nicotinamide adenine dinucleotide - reduced  (cytoplasm)

8. (2R,3S)-3-methylmalate:NAD+ oxidoreductase (IPMD2)
   D-erythro-3-Methylmalate + Nicotinamide adenine dinucleotide => 2-Oxobutanoate + Carbon dioxide + Nicotinamide adenine dinucleotide - reduced  (cytoplasm)
   Genes: 374933.4.110.peg

9. (S)-2-Aceto-2-hydroxybutanoate pyruvate-lyase (carboxylating) (ACHBPL), EC 2.2.1.6
   2-Oxobutanoate + Hydroxy ethyl Thiamin diphosphate <=> (S)-2-Aceto-2-hydroxybutanoate + Thiamine diphosphate  (cytoplasm)
   Genes: 374933.4.1800_7.peg or 374933.4.1801_6.peg or 374933.4.1802_6.peg

10. (S)-2-Aceto-2-hydroxybutanoate isomerase (2AHBUTI), EC 1.1.1.86, 5.4.99.3
   (S)-2-Aceto-2-hydroxybutanoate <=> (R)-3-Hydroxy-3-methyl-2-oxopentanoate  (cytoplasm)
   Genes: CGSHIII_RS03150 or CGSHIII_RS03145

11. (R)-2,3-Dihydroxy-3-methylpentanoate:NADP+ oxidoreductase (23DHMPO), EC 1.1.1.86
   (R)-2,3-Dihydroxy-3-methylpentanoate + Nicotinamide adenine dinucleotide phosphate <=> (R)-3-Hydroxy-3-methyl-2-oxopentanoate + proton + Nicotinamide adenine dinucleotide phosphate - reduced  (cytoplasm)
   Genes: CGSHIII_RS03150 or CGSHIII_RS03145

12. ketol-acid reductoisomerase (2-Acetolactate) (KARA2), EC 1.1.1.86
   (S)-2-Aceto-2-hydroxybutanoate + proton + Nicotinamide adenine dinucleotide phosphate - reduced <=> (R)-2,3-Dihydroxy-3-methylpentanoate + Nicotinamide adenine dinucleotide phosphate  (cytoplasm)
   Genes: 374933.4.1356.peg or 374933.4.1357.peg

13. Dihydroxy-acid dehydratase (2,3-dihydroxy-3-methylpentanoate) (DHAD2), EC 4.2.1.9
   (R)-2,3-Dihydroxy-3-methylpentanoate => 3-methyl-2-oxopentanoate + Water  (cytoplasm)
   Genes: 374933.4.387.peg

14. pyruvatethiamin diphosphate acetaldehydetransferase (ACLS_a), EC 2.2.1.6
   proton + Pyruvate + Thiamine diphosphate => Carbon dioxide + Hydroxy ethyl Thiamin diphosphate  (cytoplasm)
   Genes: (CGSHIII_RS01035 and CGSHIII_RS07595) or CGSHIII_RS04185

15. 2-Acetolactate pyruvate-lyase (carboxylating) (ACLS_b), EC 2.2.1.6
   (S)-2-Acetolactate + Thiamine diphosphate <=> Hydroxy ethyl Thiamin diphosphate + Pyruvate  (cytoplasm)
   Genes: 374933.4.1800_7.peg or 374933.4.1801_6.peg or 374933.4.1802_6.peg

16. Lipoamide synthase (LPAMS), EC 1.2.4.1
   S-Acetyldihydrolipoamide + Thiamine diphosphate => Hydroxy ethyl Thiamin diphosphate + lipoamide  (cytoplasm)
   Genes: CGSHIII_RS04185

17. 3-isopropylmalate dehydrogenase (EC 1.1.1.85) (IPMDr)
   3-Carboxy-2-hydroxy-4-methylpentanoate + Nicotinamide adenine dinucleotide <=> 3-Carboxy-4-methyl-2-oxopentanoate + proton + Nicotinamide adenine dinucleotide - reduced  (cytoplasm)
   Genes: 374933.4.110.peg

18. 2-Oxo-4-methyl-3-carboxypentanoate decarboxylation (OMCDC), EC 1.1.1.85
   3-Carboxy-4-methyl-2-oxopentanoate + proton => 4-methyl-2-oxopentanoate + Carbon dioxide  (cytoplasm)

19. 3-isopropylmalate dehydratase (IPPMIa), EC 4.2.1.33
   3-Carboxy-2-hydroxy-4-methylpentanoate <=> 2-Isopropylmaleate + Water  (cytoplasm)
   Genes: 374933.4.108_16.peg or 374933.4.109_15.peg

20. 2-isopropylmalate hydratase (IPPMIb), EC 4.2.1.33
   2-Isopropylmaleate + Water <=> 3-Carboxy-3-hydroxy-4-methylpentanoate  (cytoplasm)
   Genes: 374933.4.108_16.peg or 374933.4.109_15.peg

21. ketol-acid reductoisomerase (2,3-dihydroxy-3-methylbutanoate) (KARA1), EC 1.1.1.86
   (R)-2,3-Dihydroxy-3-methylbutanoate + Nicotinamide adenine dinucleotide phosphate <=> (S)-2-Acetolactate + proton + Nicotinamide adenine dinucleotide phosphate - reduced  (cytoplasm)
   Genes: 374933.4.1356.peg or 374933.4.1357.peg

22. (S)-2-Acetolactate isomerase (ALACI), EC 5.4.99.3, 1.1.1.86
   (S)-2-Acetolactate <=> 2-Oxo-3-hydroxyisovalerate  (cytoplasm)
   Genes: 374933.4.1356.peg or 374933.4.1357.peg

23. ketol-acid reductoisomerase (2,3-dihydroxy-3-methylbutanoate) (KARA3), EC 1.1.1.86
   (R)-2,3-Dihydroxy-3-methylbutanoate + Nicotinamide adenine dinucleotide phosphate <=> 2-Oxo-3-hydroxyisovalerate + proton + Nicotinamide adenine dinucleotide phosphate - reduced  (cytoplasm)
   Genes: 374933.4.1356.peg or 374933.4.1357.peg

Genes: CGSHIII_RS03150, CGSHIII_RS03145, 374933.4.111.peg, 374933.4.1800_7.peg, 374933.4.1801_6.peg, 374933.4.1802_6.peg, CGSHIII_RS01035, CGSHIII_RS07595, CGSHIII_RS04185, 374933.4.1356.peg, 374933.4.1357.peg, 374933.4.387.peg, 374933.4.1207_18.peg, 374933.4.110.peg, 374933.4.108_16.peg, 374933.4.109_15.peg